beta-Alanine metabolism in Prochlorococcus marinus (strain MIT 9301)
Subsystem of Path2Models BMID000000141747, a genome-scale metabolic model of Prochlorococcus marinus (strain MIT 9301). It holds 2 reactions and 2 genes.
The model assigns no subsystems; reactions are grouped by the KEGG pathway of their KEGG reaction, so a group may be only a fragment of its pathway. Arrows are two-way because the pipeline did not curate directions.

reaction | equation | compartment | EC | gene rule | PMID
S-adenosylmethioninamine:spermidine 3-aminopropyltransferase | H(+) + 5'-S-methyl-5'-thioadenosine + spermine(4+) <-> spermidine(3+) + S-adenosylmethioninaminium | intracellular | 2.5.1.16, 2.5.1.22 | P9301_18761 | -
(R)-Pantoate:beta-alanine ligase (AMP-forming) | H(+) + diphosphate(3-) + AMP + (R)-pantothenate <-> beta-alanine zwitterion + ATP + (R)-pantoate | intracellular | 6.3.2.1 | P9301_17821 | -